GCF_022132425.1 (pascalaldo/bigg_models_data): Transport, ABC system
Organism: an organism or community that the file does not name
8 reactions and 3 genes.
The model file names no subsystems; reactions are grouped by the subsystem or pathway that their identifiers have in BiGG, VMH, KEGG or MetaCyc, so a group may be only a fragment of its pathway.

1. L Alaninylglutamate  LalaLglu  transport via ABC system  periplasm
   L-alanine-L-glutamate [periplasm] + ATP [cytosol] + H2O [cytosol] -> L-alanine-L-glutamate [cytosol] + ADP [cytosol] + H+ [cytosol] + Phosphate [cytosol]
   Genes: CLOINNGCF_022132425_13785 or (CLOINNGCF_022132425_13785 and CLOINNGCF_022132425_13790)

2. Beta alanyl L alanine transport via ABC system  periplasm
   ATP [cytosol] + Beta alanylL alanine [periplasm] + H2O [cytosol] -> ADP [cytosol] + Beta alanylL alanine [cytosol] + H+ [cytosol] + Phosphate [cytosol]
   Genes: CLOINNGCF_022132425_13785 or (CLOINNGCF_022132425_13785 and CLOINNGCF_022132425_13790)

3. Beta alanyl beta alanine transport via ABC system  periplasm
   ATP [cytosol] + Beta alanyl beta alanine [periplasm] + H2O [cytosol] -> ADP [cytosol] + Beta alanyl beta alanine [cytosol] + H+ [cytosol] + Phosphate [cytosol]
   Genes: CLOINNGCF_022132425_13785 or (CLOINNGCF_022132425_13785 and CLOINNGCF_022132425_13790)

4. Beta alanyl L glycine transport via ABC system  periplasm
   ATP [cytosol] + Beta alanylL glycine [periplasm] + H2O [cytosol] -> ADP [cytosol] + Beta alanylL glycine [cytosol] + H+ [cytosol] + Phosphate [cytosol]
   Genes: CLOINNGCF_022132425_13785 or (CLOINNGCF_022132425_13785 and CLOINNGCF_022132425_13790)

5. Beta alanyl L leucine transport via ABC system  periplasm
   ATP [cytosol] + Beta alanylL leucine [periplasm] + H2O [cytosol] -> ADP [cytosol] + Beta alanylL leucine [cytosol] + H+ [cytosol] + Phosphate [cytosol]
   Genes: CLOINNGCF_022132425_13785 or (CLOINNGCF_022132425_13785 and CLOINNGCF_022132425_13790)

6. Beta alanyl L alanine transport via ABC system  periplasm
   ATP [cytosol] + Beta Alaninamide [periplasm] + H2O [cytosol] -> ADP [cytosol] + Beta Alaninamide [cytosol] + H+ [cytosol] + Phosphate [cytosol]
   Genes: CLOINNGCF_022132425_13785 or (CLOINNGCF_022132425_13785 and CLOINNGCF_022132425_13790)

7. Carnosine transport via ABC system  periplasm
   ATP [cytosol] + L-Carnosine [periplasm] + H2O [cytosol] -> ADP [cytosol] + L-Carnosine [cytosol] + H+ [cytosol] + Phosphate [cytosol]
   Genes: CLOINNGCF_022132425_13785 or (CLOINNGCF_022132425_13785 and CLOINNGCF_022132425_13790)

8. Urea transport via ABC system (periplasm)
   ATP [cytosol] + H2O [cytosol] + Urea [periplasm] -> ADP [cytosol] + H+ [cytosol] + Phosphate [cytosol] + Urea [cytosol]
   Genes: CLOINNGCF_022132425_09820

Genes: CLOINNGCF_022132425_13785, CLOINNGCF_022132425_13790, CLOINNGCF_022132425_09820